One subsystem of Sorghum_bicolor_SEED_model (dengxiao01/model_contorl), a genome-scale metabolic model of Sorghum bicolor: 5 reactions and 17 genes.
The model file names no subsystems; reactions are grouped by the subsystem or pathway that their identifiers have in BiGG, VMH, KEGG or MetaCyc, so a group may be only a fragment of its pathway.

1. acyl coa transferase (c18:1(c9)), EC 6.2.1.3
   ATP + CoA + Oleate → PPi + AMP + H+ + cis-octadec-9-enoyl-coa  (endoplasmic_Reticulum_0)
   Genes: Sobic.003G258200.1 or Sobic.005G033100.1 or Sobic.003G242000.1 or Sobic.005G156100.1 or Sobic.010G045500.1 or Sobic.005G054900.1 or Sobic.008G010800.1 or Sobic.009G031400.1 or Sobic.006G247300.1

2. acyl coa transferase (c18:1(c9)), EC 6.2.1.3
   ATP + CoA + Oleate → PPi + AMP + H+ + cis-octadec-9-enoyl-coa  (peroxisome_0)
   Genes: Sobic.003G258200.1 or Sobic.005G033100.1 or Sobic.003G242000.1 or Sobic.005G156100.1 or Sobic.010G045500.1 or Sobic.005G054900.1 or Sobic.008G010800.1 or Sobic.009G031400.1 or Sobic.006G247300.1

3. RXN-7903, EC 1.14.19.2
   O2 + Stearoyl-[acyl-carrier protein] + Reduced-ferredoxins ⇌ 2 H2O + O-(S-(9Z)-octadecenoylpantetheine-4'-phosphoryl)-L-serine residue + Oxidized-ferredoxins  (stroma_0)
   Genes: Sobic.006G048700.1 or Sobic.004G153300.1 or Sobic.003G404000.1

4. oleoyl acyl carrier protein hydrolase d0, EC 3.1.2.14
   H2O + H+ + O-(S-(9Z)-octadecenoylpantetheine-4'-phosphoryl)-L-serine residue ⇌ Oleate + ACP  (stroma_0)
   Genes: Sobic.002G256900.1 or Sobic.002G256800.1 or Sobic.010G180400.1 or Sobic.010G033300.1 or Sobic.004G088100.1

5. acyl coa transferase (c18:1(c9)), EC 6.2.1.3
   ATP + CoA + Oleate → PPi + AMP + H+ + cis-octadec-9-enoyl-coa  (stroma_0)
   Genes: Sobic.003G258200.1 or Sobic.005G033100.1 or Sobic.003G242000.1 or Sobic.005G156100.1 or Sobic.010G045500.1 or Sobic.005G054900.1 or Sobic.008G010800.1 or Sobic.009G031400.1 or Sobic.006G247300.1

Genes: Sobic.003G258200.1, Sobic.005G033100.1, Sobic.003G242000.1, Sobic.005G156100.1, Sobic.010G045500.1, Sobic.005G054900.1, Sobic.008G010800.1, Sobic.009G031400.1, Sobic.006G247300.1, Sobic.002G256900.1, Sobic.002G256800.1, Sobic.010G180400.1, Sobic.010G033300.1, Sobic.004G088100.1, Sobic.006G048700.1, Sobic.004G153300.1, Sobic.003G404000.1

Subsystem: oleate biosynthesis I (plants)